A. niger genome-scale model (spabinger/memosys): Methylglyoxal bypass
Organism: Saccharomyces cerevisiae
7 reactions.

1. Methylglyoxal synthase or non-enzymatic (r69), EC 4.2.3.3
   Glycerone phosphate (DHAP) -> Methylglyoxal + Orthophosphate  (cytoplasm)

2. D-Lactaldehyde dehydrogenase (Methylglyoxal reductase) (MGR I) (r71), EC 1.1.1.78
   Methylglyoxal + NADPH <-> D-Lactaldehyde + NADP+  (cytoplasm)

3. Lactaldehyde dehydrogenase (r72), EC 1.2.1.22
   H2O + D-Lactaldehyde + NAD+ -> D-Lactate + NADH  (cytoplasm)

4. D-lactate dehydrogenase (r73), EC 1.1.1.28
   D-Lactate + NAD+ <-> NADH + Pyruvate  (cytoplasm)

5. Lactoylglutathione lyase (glyoxylase I) (r74), EC 4.4.1.5
   Methylglyoxal + Glutathione <-> S-D-Lactoylglutathione  (cytoplasm)

6. Hydroxyacylglutathione hydrolase (glyoxylase II) (r75), EC 3.1.2.6
   H2O + S-D-Lactoylglutathione -> D-Lactate + Glutathione  (cytoplasm)

7. chemical reaction (r70)
   D-Glyceraldehyde 3-phosphate -> Methylglyoxal + Orthophosphate  (cytoplasm)